ecoli-GEM-notannoted (hongzhonglu/AlphaGEM): genome-scale metabolic model of Escherichia coli str. K-12 substr. MG1655
File ecoli-GEM-notannoted.xml in the GitHub repository hongzhonglu/AlphaGEM.

The model has 2720 reactions, 1920 metabolites and 1515 genes. Metabolites by compartment: cytoplasm 1093, peroxisome 475, extracellular 352.
The model file names no subsystems; reactions are grouped by the subsystem or pathway that their identifiers have in BiGG, VMH, KEGG or MetaCyc, so a group may be only a fragment of its pathway.

Subsystems (reactions, genes):
- Transport, Inner Membrane: 354, 295
- Exchange and demand reactions: 340, 0
- Transport, Outer Membrane Porin: 274, 8
- Glycerophospholipid metabolism: 248, 26
- Alternate Carbon Metabolism: 226, 228
- Cofactor and Prosthetic Group Biosynthesis: 219, 184
- Nucleotide Salvage Pathway: 148, 99
- Cell Envelope Biosynthesis: 138, 58
- Inorganic Ion Transport and Metabolism: 116, 84
- Lipopolysaccharide Biosynthesis / Recycling: 72, 59
- Transport, Outer Membrane: 56, 27
- Oxidative Phosphorylation: 52, 103
- Membrane Lipid Metabolism: 42, 17
- Arginine and proline metabolism: 39, 41
- Murein Recycling: 38, 40
- Purine and Pyrimidine Biosynthesis: 29, 25
- Tyrosine, Tryptophan, and Phenylalanine Metabolism: 23, 24
- Glycolysis / Gluconeogenesis: 23, 36
- Reactions with no subsystem: 21, 25
- Methionine Metabolism: 19, 20
- Threonine and Lysine Metabolism: 18, 24
- Glycine and Serine Metabolism: 18, 20
- Nitrogen metabolism: 17, 19
- Valine, leucine, and isoleucine metabolism: 16, 16
- Murein Biosynthesis: 15, 19
- Transport: 14, 20
- Pentose phosphate pathway: 13, 15
- Citric Acid Cycle: 13, 22
- Cysteine Metabolism: 12, 24
- Pyruvate metabolism: 10, 37
- Histidine metabolism: 10, 9
- Alanine and Aspartate Metabolism: 9, 13
- Methylglyoxal Metabolism: 9, 10
- Folate Metabolism: 9, 10
- Anaplerotic Reactions: 8, 10
- Metabolite Repair: 8, 2
- Glutamate metabolism: 6, 9
- Glyoxylate Metabolism: 5, 4
- Intracellular demand: 5, 0
- Transport, periplasmatic: 5, 2
- Butanoate metabolism: 2, 3
- ROS Detoxification: 2, 4
- Alternate Carbon: 2, 1
- Biomass and maintenance functions: 2, 2
- Glycine, serine, alanine, and threonine metabolism: 2, 2
- Ubiquinone and other terpenoid-quinone biosynthesis: 1, 1
- Nucleotides and nucleic acids: 1, 0
- Glycine, serine and threonine metabolism: 1, 1
- Alternate Carbon and Nitrogen source, Amines and Polyamines Metabolism: 1, 1
- Sulfur metabolism: 1, 2
- Sulfite metabolism: 1, 3
- Other Amino Acid Metabolism: 1, 1
- Selenoamino acid metabolism: 1, 1
- Cofactor and Prosthetic Group Metabolism: 1, 4
- Glutathione metabolism: 1, 1
- Iron uptake and metabolism: 1, 3
- Benzoate degradation: 1, 1
- Pyrimidine metabolism: 1, 1

Biomass reaction E. coli biomass objective function (iML1515) - core - with 75.37 GAM estimate: 0.000223 10-Formyltetrahydrofolate [cytoplasm] + 0.000223 2-Octaprenyl-6-hydroxyphenol [cytoplasm] + 0.000223 S-Adenosyl-L-methionine [cytoplasm] + 70.0288 H2O [cytoplasm] + 0.000223 5,10-Methylenetetrahydrofolate [cytoplasm] + 0.004338 Sulfate [cytoplasm] + 0.005205 Chloride [cytoplasm] + 0.008675 magnesium [cytoplasm] + 0.013013 Ammonium [cytoplasm] + 0.006715 Fe2+ [cytoplasm] + 0.007808 Fe3+ [cytoplasm] + 0.000691 Mn2+ [cytoplasm] + 0.000709 Cu2+ [cytoplasm] + 0.195193 potassium [cytoplasm] + 0.000341 Zinc [cytoplasm] + 0.005205 Calcium [cytoplasm] + 0.26316 L-Glutamate [cytoplasm] + 0.241055 L-Aspartate [cytoplasm] + 75.5522 ATP [cytoplasm] + 0.343161 L-Lysine [cytoplasm] + 0.295792 L-Arginine [cytoplasm] + 0.215792 L-Serine [cytoplasm] + 0.00026 [4Fe-4S] iron-sulfur cluster [cytoplasm] + 2.6e-05 [2Fe-2S] iron-sulfur cluster [cytoplasm] + 0.09158 L-Cysteine [cytoplasm] + 7e-06 Molybdate [cytoplasm] + 0.133508 CTP [cytoplasm] + 0.215096 GTP [cytoplasm] + 0.026166 dTTP [cytoplasm] + 0.144104 UTP [cytoplasm] + 2.5e-05 Co2+ [cytoplasm] + 0.000323 nickel [cytoplasm] + 0.000576 Coenzyme A [cytoplasm] + 9.8e-05 Succinyl-CoA [cytoplasm] + 0.612638 Glycine [cytoplasm] + 0.000223 5,6,7,8-Tetrahydrofolate [cytoplasm] + 0.001831 Nicotinamide adenine dinucleotide [cytoplasm] + 2e-06 Biotin [cytoplasm] + 0.094738 L-Histidine [cytoplasm] + 0.423162 L-Valine [cytoplasm] + 0.153686 L-Methionine [cytoplasm] + 0.056843 L-Tryptophan [cytoplasm] + 0.253687 L-Threonine [cytoplasm] + 0.513689 L-Alanine [cytoplasm] + 0.290529 L-Isoleucine [cytoplasm] + 0.241055 L-Asparagine [cytoplasm] + 0.185265 L-Phenylalanine [cytoplasm] + 0.137896 L-Tyrosine [cytoplasm] + 0.000447 Nicotinamide adenine dinucleotide phosphate [cytoplasm] + 0.26316 L-Glutamine [cytoplasm] + 0.000223 Thiamine diphosphate [cytoplasm] + 0.000223 Pyridoxal 5'-phosphate [cytoplasm] + 0.221055 L-Proline [cytoplasm] + 0.000223 Siroheme [cytoplasm] + 0.000223 Protoheme [cytoplasm] + 0.019456 KDO(2)-lipid IV(A) [extracellular] + 0.026166 dATP [cytoplasm] + 0.027017 dGTP [cytoplasm] + 0.027017 dCTP [cytoplasm] + 0.063814 phosphatidylethanolamine (dihexadecanoyl, n-C16:0) [peroxisome] + 0.000223 Flavin adenine dinucleotide oxidized [cytoplasm] + 0.450531 L-Leucine [cytoplasm] + 0.013894 two disacharide linked murein units, pentapeptide crosslinked tetrapeptide (A2pm->D-ala) (middle of chain) [peroxisome] + 0.075214 phosphatidylethanolamine (dihexadec-9enoyl, n-C16:1) [peroxisome] + 0.000223 Riboflavin [cytoplasm] + 5.5e-05 Undecaprenyl diphosphate [cytoplasm] => 75.3772 H+ [cytoplasm] + 0.773903 Diphosphate [cytoplasm] + 75.3732 Phosphate [cytoplasm] + 75.3772 ADP [cytoplasm]

Biomass reaction E. coli biomass objective function (iML1515) - WT - with 75.37 GAM estimate: 0.000223 10-Formyltetrahydrofolate [cytoplasm] + 0.000223 5-Methyltetrahydrofolate [cytoplasm] + 0.000223 S-Adenosyl-L-methionine [cytoplasm] + 70.0288 H2O [cytoplasm] + 0.000223 5,10-Methylenetetrahydrofolate [cytoplasm] + 0.004126 Sulfate [cytoplasm] + 0.004952 Chloride [cytoplasm] + 0.000223 Adenosylcobalamin [cytoplasm] + 0.008253 magnesium [cytoplasm] + 0.012379 Ammonium [cytoplasm] + 0.006388 Fe2+ [cytoplasm] + 0.007428 Fe3+ [cytoplasm] + 0.000658 Mn2+ [cytoplasm] + 0.000674 Cu2+ [cytoplasm] + 0.18569 potassium [cytoplasm] + 0.000324 Zinc [cytoplasm] + 0.004952 Calcium [cytoplasm] + 0.000223 chorismate [cytoplasm] + 0.255712 L-Glutamate [cytoplasm] + 0.234232 L-Aspartate [cytoplasm] + 75.5522 ATP [cytoplasm] + 0.333448 L-Lysine [cytoplasm] + 0.03327 Putrescine [cytoplasm] + 0.28742 L-Arginine [cytoplasm] + 0.209684 L-Serine [cytoplasm] + 0.000248 [4Fe-4S] iron-sulfur cluster [cytoplasm] + 2.5e-05 [2Fe-2S] iron-sulfur cluster [cytoplasm] + 0.088988 L-Cysteine [cytoplasm] + 7e-06 Molybdate [cytoplasm] + 0.129799 CTP [cytoplasm] + 0.209121 GTP [cytoplasm] + 0.024805 dTTP [cytoplasm] + 0.140101 UTP [cytoplasm] + 2.4e-05 Co2+ [cytoplasm] + 0.000307 nickel [cytoplasm] + 0.000168 Coenzyme A [cytoplasm] + 0.000279 Acetyl-CoA [cytoplasm] + 9.8e-05 Succinyl-CoA [cytoplasm] + 0.595297 Glycine [cytoplasm] + 3.1e-05 Malonyl-CoA [cytoplasm] + 0.000223 5,6,7,8-Tetrahydrofolate [cytoplasm] + 0.001787 Nicotinamide adenine dinucleotide [cytoplasm] + 2e-06 Biotin [cytoplasm] + 0.092056 L-Histidine [cytoplasm] + 0.411184 L-Valine [cytoplasm] + 0.000335 Nicotinamide adenine dinucleotide phosphate - reduced [cytoplasm] + 0.006744 Spermidine [cytoplasm] + 0.149336 L-Methionine [cytoplasm] + 0.055234 L-Tryptophan [cytoplasm] + 0.000223 Reduced glutathione [cytoplasm] + 0.246506 L-Threonine [cytoplasm] + 4.5e-05 Nicotinamide adenine dinucleotide - reduced [cytoplasm] + 0.499149 L-Alanine [cytoplasm] + 0.282306 L-Isoleucine [cytoplasm] + 0.234232 L-Asparagine [cytoplasm] + 0.180021 L-Phenylalanine [cytoplasm] + 0.133993 L-Tyrosine [cytoplasm] + 0.000112 Nicotinamide adenine dinucleotide phosphate [cytoplasm] + 0.255712 L-Glutamine [cytoplasm] + 0.000223 Thiamine diphosphate [cytoplasm] + 0.000223 Pyridoxal 5'-phosphate [cytoplasm] + 0.214798 L-Proline [cytoplasm] + 0.000223 Siroheme [cytoplasm] + 0.000223 Protoheme [cytoplasm] + 0.000223 Heme O [cytoplasm] + 0.024805 dATP [cytoplasm] + 0.025612 dGTP [cytoplasm] + 0.025612 dCTP [cytoplasm] + 0.000223 Ubiquinol-8 [cytoplasm] + 0.000223 Menaquinol 8 [cytoplasm] + 0.000223 2-Demethylmenaquinol 8 [cytoplasm] + 7e-06 molybdopterin cytosine dinucleotide [cytoplasm] + 0.044164 phosphatidylethanolamine (dihexadecanoyl, n-C16:0) [peroxisome] + 0.002944 cardiolipin (tetrahexadecanoyl, n-C16:0) [peroxisome] + 0.00229 cardiolipin (tetrahexadec-9-enoyl, n-C16:1) [peroxisome] + 0.00118 cardiolipin (tetraoctadec-11-enoyl, n-C18:1) [peroxisome] + 0.008151 core oligosaccharide lipid A [extracellular] + 0.000223 Enterochelin [cytoplasm] + 0.000223 Flavin adenine dinucleotide oxidized [cytoplasm] + 0.154187 Glycogen [cytoplasm] + 0.437778 L-Leucine [cytoplasm] + 3e-06 lipoate (protein bound) [cytoplasm] + 7e-06 molybdopterin guanine dinucleotide [cytoplasm] + 0.001345 two linked disacharide tripeptide murein units (uncrosslinked, middle of chain) [peroxisome] + 0.000605 two disacharide linked murein units, tripeptide crosslinked tetrapeptide (A2pm->D-ala) (middle of chain) [peroxisome] + 0.005381 two linked disacharide tetrapeptide murein units (uncrosslinked, middle of chain) [peroxisome] + 0.005448 two disacharide linked murein units, tetrapeptide corsslinked tetrapeptide (A2pm->D-ala) (middle of chain) [peroxisome] + 0.000673 three disacharide linked murein units (tetrapeptide crosslinked tetrapeptide (A2pm->D-ala) & tetrapeptide corsslinked tetrapeptide (A2pm->D-ala)) (middle of chain) [peroxisome] + 0.03435 phosphatidylethanolamine (dihexadec-9enoyl, n-C16:1) [peroxisome] + 0.017704 phosphatidylethanolamine (dioctadec-11-enoyl, n-C18:1) [peroxisome] + 0.010599 Phosphatidylglycerol (dihexadecanoyl, n-C16:0) [peroxisome] + 0.008244 Phosphatidylglycerol (dihexadec-9-enoyl, n-C16:1) [peroxisome] + 0.004249 Phosphatidylglycerol (dioctadec-11-enoyl, n-C18:1) [peroxisome] + 0.000223 Riboflavin [cytoplasm] + 5.5e-05 Undecaprenyl diphosphate [cytoplasm] => 75.3772 H+ [cytoplasm] + 0.749831 Diphosphate [cytoplasm] + 75.3732 Phosphate [cytoplasm] + 75.3772 ADP [cytoplasm]